EMBL GEMs Oxalobacter formigenes HC 1: Nucleotide Salvage Pathway
Organism: Oxalobacter formigenes HC 1
77 reactions and 52 genes.
The model file names no subsystems; reactions are grouped by the subsystem or pathway that their identifiers have in BiGG, VMH, KEGG or MetaCyc, so a group may be only a fragment of its pathway.

reaction | equation | compartment | EC | gene rule | PMID
ADK1: Adenylate kinase | AMP + ATP <=> 2 ADP | cytosol | 2.7.4.3 | adk [WP_005882680_1] | -
ADK3: Adentylate kinase (GTP) | AMP + GTP <=> ADP + GDP | cytosol | 2.7.4.4 | adk [WP_005882680_1] | -
ADNCYC: Adenylate cyclase | ATP => CAMP + Diphosphate | cytosol | 4.6.1.1 | - | -
PDE1: 3',5'-cyclic-nucleotide phosphodiesterase | CAMP + H2O => AMP + H+ | cytosol | 3.1.4.53 | WP_005880373.1 or BRW83_RS07370 [WP_005880430_1] | -
ADPT: Adenine phosphoribosyltransferase | Adenine + 5-Phospho-alpha-D-ribose 1-diphosphate => AMP + Diphosphate | cytosol | 2.4.2.8 | BRW83_RS02135 [WP_005881983_1] | -
AP4AS: Ap4A synthetase | 2 ATP + H+ => P1,P4-Bis(5'-adenosyl) tetraphosphate + Diphosphate | cytosol | 2.7.7 | lysS [WP_005879560_1] | -
AP4AH: Ap4A hydrolase | P1,P4-Bis(5'-adenosyl) tetraphosphate + H2O => 2 ADP + 2 H+ | cytosol | 3.6.1.41 | BRW83_RS04140 [WP_005881316_1] | -
ATPHs: ATP amine hydrolysis (spontaneous) | ATP + H+ + H2O => ITP + Ammonium | cytosol | 3.5.4.18 | none (spontaneous) | -
ADK4: Adentylate kinase (ITP) | AMP + ITP <=> ADP + IDP | cytosol | - | adk [WP_005882680_1] | -
NTP10: Nucleoside-triphosphatase (ITP) | H2O + ITP => H+ + IDP + Phosphate | cytosol | 3.6.1.5 | rsgA [WP_005881978_1] | -
NTPP9: Nucleoside triphosphate pyrophosphorylase (itp) | H2O + ITP => H+ + IMP + Diphosphate | cytosol | 3.6.1.8 | rdgB [WP_005880917_1] | -
NTD11: 5'-nucleotidase (IMP) | H2O + IMP => Inosine + Phosphate | cytosol | 3.1.3.5 | surE [WP_005879435_1] | -
INSK: Insosine kinase | ATP + Inosine => ADP + H+ + IMP | cytosol | 2.7.1.73 | - | -
CSND: Cytosine deaminase | Cytosine + H+ + H2O => Ammonium + Uracil | cytosol | 3.5.4.1 | tadA [WP_005880972_1] | -
DURADx: Dihydrouracil dehydrogenase (NAD) | 5,6-dihydrouracil + NAD+ <=> H+ + NADH + Uracil | cytosol | 1.3.1.1 | BRW83_RS08975 [WP_005879953_1] and preA [WP_036602669_1] | -
UPPRT: Uracil phosphoribosyltransferase | 5-Phospho-alpha-D-ribose 1-diphosphate + Uracil => Diphosphate + UMP | cytosol | 2.4.2.9 | pyrR [WP_005881308_1] | -
NTD2: 5'-nucleotidase (UMP) | H2O + UMP => Phosphate + Uridine | cytosol | 3.1.3.5 | surE [WP_005879435_1] or BRW83_RS08835 [WP_005880006_1] | -
UMPK: UMP kinase | ATP + UMP <=> ADP + UDP | cytosol | 2.7.4.4 | pyrH [WP_005879584_1] or cmk [WP_005881906_1] | -
CYTK1: Cytidylate kinase (CMP) | ATP + CMP <=> ADP + CDP | cytosol | 2.7.4.25 | cmk [WP_005881906_1] | -
NDPK3: Nucleoside-diphosphate kinase (ATP:CDP) | ATP + CDP <=> ADP + CTP | cytosol | 2.7.4.6 | ndk [WP_005879485_1] or adk [WP_005882680_1] | -
NTP5: Nucleoside-triphosphatase (CTP) | CTP + H2O => CDP + H+ + Phosphate | cytosol | 3.6.1.5 | rsgA [WP_005881978_1] | -
RNDR3: Ribonucleoside-diphosphate reductase (CDP) | CDP + Reduced thioredoxin => DCDP + H2O + Oxidized thioredoxin | cytosol | 1.17.4.1 | trxA [WP_005879400_1] or BRW83_RS04790 [WP_036603017_1] or (nrdA [WP_005879176_1] and nrdB [WP_005879178_1]) or (nrdA [WP_005879176_1] and nrdB [WP_005879178_1] and trxA [WP_005879400_1]) | -
CYTK2: Cytidylate kinase (dCMP) | ATP + DCMP <=> ADP + DCDP | cytosol | 2.7.4.25 | cmk [WP_005881906_1] | -
NDPK7: Nucleoside-diphosphate kinase (ATP:dCDP) | ATP + DCDP <=> ADP + DCTP | cytosol | 2.7.4.6 | ndk [WP_005879485_1] or adk [WP_005882680_1] | -
DCTPD: DCTP deaminase | DCTP + H+ + H2O => DUTP + Ammonium | cytosol | 3.5.4.13 | dcd [WP_005881303_1] or WP_081442195.1 | -
DUTPDP: DUTP diphosphatase | DUTP + H2O => DUMP + H+ + Diphosphate | cytosol | 3.6.1.23 | dut [WP_005879233_1] | -
NTD1: 5'-nucleotidase (dUMP) | DUMP + H2O => Deoxyuridine + Phosphate | cytosol | 3.1.3.89 | surE [WP_005879435_1] or BRW83_RS08835 [WP_005880006_1] | -
DURIK1: Deoxyuridine kinase (ATP:Deoxyuridine) | ATP + Deoxyuridine => ADP + DUMP + H+ | cytosol | 2.7.1.21 | - | -
TMDS: Thymidylate synthase | DUMP + 5,10-Methylenetetrahydrofolate => 7,8-Dihydrofolate + DTMP | cytosol | 2.1.1.45 | BRW83_RS08705 [WP_005880054_1] or BRW83_RS04040 [WP_005881343_1] | -
DTMPK: DTMP kinase | ATP + DTMP <=> ADP + DTDP | cytosol | 2.7.4.9 | tmk [WP_005880709_1] | -
NDPK4: Nucleoside-diphosphate kinase (ATP:dTDP) | ATP + DTDP <=> ADP + DTTP | cytosol | 2.7.4.6 | ndk [WP_005879485_1] or adk [WP_005882680_1] | -
NTD5: 5'-nucleotidase (dTMP) | DTMP + H2O => Phosphate + Thymidine | cytosol | 3.1.3.89 | surE [WP_005879435_1] or BRW83_RS08835 [WP_005880006_1] | -
TMDK1: Thymidine kinase (ATP:thymidine) | ATP + Thymidine => ADP + DTMP + H+ | cytosol | 2.7.1.21 | - | -
URIDK2r: Uridylate kinase (dUMP) | ATP + DUMP <=> ADP + DUDP | cytosol | 2.7.4.9 | pyrH [WP_005879584_1] or tmk [WP_005880709_1] | -
NDPK6: Nucleoside-diphosphate kinase (ATP:dUDP) | ATP + DUDP <=> ADP + DUTP | cytosol | 2.7.4.6 | ndk [WP_005879485_1] or adk [WP_005882680_1] | -
RNTR3: Ribonucleoside triphosphate reductase  CTP | CTP + Reduced thioredoxin => DCTP + H2O + Oxidized thioredoxin | cytosol | 1.17.4.2 | BRW83_RS05865 [WP_005880768_1] or WP_005882122.1 | -
DGUNC: Diguanylate cyclase | 2 GTP => 2 Diphosphate + Cyclic diguanosine monophosphate | cytosol | - | WP_005880373.1 or BRW83_RS07380 [WP_005880426_1] or BRW83_RS07375 [WP_005880428_1] or WP_005880981.1 or WP_005881188.1 or BRW83_RS03400 [WP_005881528_1] or WP_005881633.1 or BRW83_RS02515 [WP_005881844_1] or BRW83_RS02260 [WP_005881938_1] or BRW83_RS02255 [WP_005881940_1] or WP_036602873.1 or BRW83_RS06585 [WP_050757783_1] or BRW83_RS03110 [WP_081442203_1] or WP_081442217.1 | -
GTPHs: GTP amine hydrolysis (spontaneous) | GTP + H+ + H2O => Ammonium + XTP | cytosol | - | none (spontaneous) | -
NTPP11: Nucleoside triphosphate pyrophosphorylase (xtp) | H2O + XTP => H+ + Diphosphate + Xanthosine 5'-phosphate | cytosol | 3.6.1.66 | rdgB [WP_005880917_1] | -
NTD10: 5'-nucleotidase (XMP) | H2O + Xanthosine 5'-phosphate => Phosphate + Xanthosine | cytosol | 3.1.3.5 | surE [WP_005879435_1] | -
LDGUNPD: Linear diguanylate phosphodiesterase | H2O + 5-Phosphoguanylyl(3->5)guanosine => 2 GMP + H+ | cytosol | - | - | -
GK1: Guanylate kinase (GMP:ATP) | ATP + GMP <=> ADP + GDP | cytosol | 2.7.4.8 | gmk [WP_005881552_1] | -
NTD9: 5'-nucleotidase (GMP) | GMP + H2O => Guanosine + Phosphate | cytosol | 3.1.3.5 | surE [WP_005879435_1] | -
PUNP3: Purine-nucleoside phosphorylase (Guanosine) | Guanosine + Phosphate <=> Guanine + Alpha-D-Ribose 1-phosphate | cytosol | 2.4.2.15 | - | -
GUAD: Guanine deaminase | Guanine + H+ + H2O => Ammonium + Xanthine | cytosol | 3.5.4.3 | WP_005880837.1 | -
XPPT: Xanthine phosphoribosyltransferase | 5-Phospho-alpha-D-ribose 1-diphosphate + Xanthine => Diphosphate + Xanthosine 5'-phosphate | cytosol | 2.4.2.8 | - | -
GUAPRT: Guanine phosphoribosyltransferase | Guanine + 5-Phospho-alpha-D-ribose 1-diphosphate => GMP + Diphosphate | cytosol | 2.4.2.8 | BRW83_RS01420 [WP_005882232_1] | -
NDPK1: Nucleoside-diphosphate kinase (ATP:GDP) | ATP + GDP <=> ADP + GTP | cytosol | 2.7.4.6 | ndk [WP_005879485_1] or adk [WP_005882680_1] | -
NDPK2: Nucleoside-diphosphate kinase (ATP:UDP) | ATP + UDP <=> ADP + UTP | cytosol | 2.7.4.6 | ndk [WP_005879485_1] or adk [WP_005882680_1] | -
RNTR4: Ribonucleoside triphosphate reductase  UTP | Reduced thioredoxin + UTP => DUTP + H2O + Oxidized thioredoxin | cytosol | 1.17.4.2 | BRW83_RS05865 [WP_005880768_1] or WP_005882122.1 | -
NNATr: Nicotinate-nucleotide adenylyltransferase | ATP + H+ + Nicotinate D-ribonucleotide <=> Deamino-NAD+ + Diphosphate | cytosol | 2.7.7.18 | nadD [WP_086131814_1] | -
NTD3: 5'-nucleotidase (dCMP) | DCMP + H2O => Deoxycytidine + Phosphate | cytosol | 3.1.3.89 | surE [WP_005879435_1] | -
NTD4: 5'-nucleotidase (CMP) | CMP + H2O => Cytidine + Phosphate | cytosol | 3.1.3.91 | surE [WP_005879435_1] | -
CYTDK2: Cytidine kinase (GTP) | Cytidine + GTP => CMP + GDP + H+ | cytosol | 2.7.1.48 | - | -
NTD7: 5'-nucleotidase (AMP) | AMP + H2O => Adenosine + Phosphate | cytosol | 3.1.3.5 | surE [WP_005879435_1] | -
ADNK1: Adenosine kinase | Adenosine + ATP => ADP + AMP + H+ | cytosol | 2.7.1.74 | BRW83_RS02615 [WP_005881805_1] or adk [WP_005882680_1] | -
NTP3: Nucleoside-triphosphatase (GTP) | GTP + H2O => GDP + H+ + Phosphate | cytosol | 3.6.5.6 | rsgA [WP_005881978_1] | -
NTPP2: Nucleoside triphosphate pyrophosphorylase (gtp) | GTP + H2O => GMP + H+ + Diphosphate | cytosol | 3.6.1.8 | mutT [WP_005881581_1] | -
RNDR1: Ribonucleoside-diphosphate reductase (ADP) | ADP + Reduced thioredoxin => DADP + H2O + Oxidized thioredoxin | cytosol | 1.17.4.1 | trxA [WP_005879400_1] or BRW83_RS04790 [WP_036603017_1] or (nrdA [WP_005879176_1] and nrdB [WP_005879178_1]) or (nrdA [WP_005879176_1] and nrdB [WP_005879178_1] and trxA [WP_005879400_1]) | -
DADK: Deoxyadenylate kinase | ATP + DAMP <=> ADP + DADP | cytosol | 2.7.4.3 | adk [WP_005882680_1] or BRW83_RS00835 [WP_050757755_1] | -
NDPK8: Nucleoside-diphosphate kinase (ATP:dADP) | ATP + DADP <=> ADP + DATP | cytosol | 2.7.4.6 | ndk [WP_005879485_1] or adk [WP_005882680_1] | -
DATPHs: DATP amine hydrolysis (spontaneous) | DATP + H+ + H2O => DITP + Ammonium | cytosol | - | none (spontaneous) | -
NTPP10: Nucleoside triphosphate pyrophosphorylase (ditp) | DITP + H2O => DIMP + H+ + Diphosphate | cytosol | 3.6.1.66 | rdgB [WP_005880917_1] | -
NTD12: 5'-nucleotidase (dIMP) | DIMP + H2O => Deoxyinosine + Phosphate | cytosol | - | surE [WP_005879435_1] | -
PUNP6: Purine-nucleoside phosphorylase (Deoxyinosine) | Deoxyinosine + Phosphate <=> 2-Deoxy-D-ribose 1-phosphate + Hypoxanthine | cytosol | 2.4.2.4 | - | -
HXPRT: Hypoxanthine phosphoribosyltransferase (Hypoxanthine) | Hypoxanthine + 5-Phospho-alpha-D-ribose 1-diphosphate => IMP + Diphosphate | cytosol | 2.4.2.8 | BRW83_RS01420 [WP_005882232_1] | -
NTPP5: Nucleoside triphosphate pyrophosphorylase (datp) | DATP + H2O => DAMP + H+ + Diphosphate | cytosol | 3.6.1.19 | nudB [WP_005882516_1] | -
NTD6: 5'-nucleotidase (dAMP) | DAMP + H2O => Deoxyadenosine + Phosphate | cytosol | 3.1.3.89 | surE [WP_005879435_1] | -
RNDR2: Ribonucleoside-diphosphate reductase (GDP) | GDP + Reduced thioredoxin => DGDP + H2O + Oxidized thioredoxin | cytosol | 1.17.4.1 | trxA [WP_005879400_1] or BRW83_RS04790 [WP_036603017_1] or (nrdA [WP_005879176_1] and nrdB [WP_005879178_1]) or (nrdA [WP_005879176_1] and nrdB [WP_005879178_1] and trxA [WP_005879400_1]) | -
DGK1: Deoxyguanylate kinase (dGMP:ATP) | ATP + DGMP <=> ADP + DGDP | cytosol | 2.7.4.8 | gmk [WP_005881552_1] | -
NDPK5: Nucleoside-diphosphate kinase (ATP:dGDP) | ATP + DGDP <=> ADP + DGTP | cytosol | 2.7.4.6 | ndk [WP_005879485_1] or adk [WP_005882680_1] | -
NTPP1: Nucleoside triphosphate pyrophosphorylase (dgtp) | DGTP + H2O => DGMP + H+ + Diphosphate | cytosol | 3.6.1.19 | mutT [WP_005881581_1] | -
NTD8: 5'-nucleotidase (dGMP) | DGMP + H2O => Deoxyguanosine + Phosphate | cytosol | 3.1.3.89 | surE [WP_005879435_1] | -
NTPTP1: Nucleoside triphosphate tripolyhydrolase | DGTP + H2O => Deoxyguanosine + Inorganic triphosphate | cytosol | 3.1.5.1 | WP_005880137.1 or BRW83_RS00200 [WP_005882653_1] | -
RNDR4: Ribonucleoside-diphosphate reductase (UDP) | Reduced thioredoxin + UDP => DUDP + H2O + Oxidized thioredoxin | cytosol | 1.17.4.1 | trxA [WP_005879400_1] or BRW83_RS04790 [WP_036603017_1] or (nrdA [WP_005879176_1] and nrdB [WP_005879178_1]) or (nrdA [WP_005879176_1] and nrdB [WP_005879178_1] and trxA [WP_005879400_1]) | -
RNTR1: Ribonucleoside triphosphate reductase  ATP | ATP + Reduced thioredoxin => DATP + H2O + Oxidized thioredoxin | cytosol | 1.17.4.2 | BRW83_RS05865 [WP_005880768_1] or WP_005882122.1 | -
RNTR2: Ribonucleoside triphosphate reductase  GTP | GTP + Reduced thioredoxin => DGTP + H2O + Oxidized thioredoxin | cytosol | 1.17.4.2 | BRW83_RS05865 [WP_005880768_1] or WP_005882122.1 | -

Genes: adk, BRW83_RS02615, BRW83_RS02135, BRW83_RS04140, lysS, tadA, cmk, BRW83_RS00835, dcd, WP_081442195.1, gmk, WP_005880373.1, BRW83_RS07380, BRW83_RS07375, WP_005880981.1, WP_005881188.1, BRW83_RS03400, WP_005881633.1, BRW83_RS02515, BRW83_RS02260, BRW83_RS02255, WP_036602873.1, BRW83_RS06585, BRW83_RS03110, WP_081442217.1, tmk, BRW83_RS08975, preA, dut, WP_005880837.1, BRW83_RS01420, ndk, nadD, surE, BRW83_RS08835, rsgA, mutT, rdgB, nudB, WP_005880137.1, BRW83_RS00200, BRW83_RS07370, trxA, BRW83_RS04790, nrdA, nrdB, BRW83_RS05865, WP_005882122.1, BRW83_RS08705, BRW83_RS04040, pyrH, pyrR